# Folate transport and metabolism - Paenarthrobacter sp. R1
KEGG pathway phrz04981
Organism: Paenarthrobacter sp. R1 (Prokaryotes > Bacteria > Actinomycetota > Paenarthrobacter)
Derived from the reference map by orthology, which does not show that the pathway is active here.
Only part of this genome's gene assignments is listed here.
Class: Organismal Systems > Digestive system

[Genes]
* QN084_04840: dihydrofolate reductase [K00287; EC 1.5.1.3]
* QN084_23415: dihydrofolate reductase [K00287; EC 1.5.1.3]
* QN084_23720: dihydrofolate reductase [K00287; EC 1.5.1.3]
* mmuM (QN084_05255): (GenBank) homocysteine S-methyltransferase [K00547; EC 2.1.1.10]
* metH (QN084_09765): (GenBank) methionine synthase [K00548; EC 2.1.1.13]
* QN084_04835: thymidylate synthase [K00560; EC 2.1.1.45]
* glyA (QN084_08770): (GenBank) serine hydroxymethyltransferase [K00600; EC 2.1.2.1]
* glyA (QN084_09515): (GenBank) serine hydroxymethyltransferase [K00600; EC 2.1.2.1]
* glyA (QN084_17555): (GenBank) serine hydroxymethyltransferase [K00600; EC 2.1.2.1]
* QN084_04160: 5-formyltetrahydrofolate cyclo-ligase [K01934; EC 6.3.3.2]
